Drug metabolism in Homo sapiens (part 1 of 4)
Subsystem of blankName (saracardoso/Metabolic_Models), a genome-scale metabolic model of Homo sapiens. It holds 572 reactions and 55 genes.

- 1'-OH-midazolam-glucuronide [extracellular] => 1'-OH-midazolam-glucuronide [cytosol]. uptake of 1-OH-midazolam-glucuronide into hepatocytes, no gene assigned. PMID 17498391. Closed in the default model.
- 2 CoA + 2 FAD + 2 H2O + 2 NAD+ + 3'-S-hydroxy-pravastatin-CoA => 2 acetyl-CoA + 2 FADH2 + 2 H+ + 2 NADH + O2 + 3'-S-hydroxy-pravastatin-tetranor-CoA in the mitochondria. beta oxidation of 3-S-hydroxy-pravastatin-CoA to tatranor-CoA derivative in hepatocytes, mitochondria (EC 1.3.99.-, 4.2.1.17, 1.1.1.211, 2.3.1.16), encoded by ACADVL or HADHA or HADHB. PMID 1680649.
- 3'-S-hydroxy-pravastatin-tetranor-CoA [mitochondria] <=> 3'-S-hydroxy-pravastatin-tetranor-CoA [cytosol]. 3HPVSTETCOAitm, no gene assigned.
- H2O + 3'-S-hydroxy-pravastatin-tetranor-CoA => CoA + H+ + 3'-S-hydroxy-pravastatin-tetranor in the cytosol. 3HPVSTEThc, no gene assigned.
- ATP [cytosol] + H2O [cytosol] + 3'-S-hydroxy-pravastatin-tetranor [cytosol] => ADP [cytosol] + H+ [cytosol] + Pi [cytosol] + 3'-S-hydroxy-pravastatin-tetranor [extracellular]. efflux of 3-S-hydroxy-pravastatin-tetranor into bile, encoded by ABCC2 or ABCB11 or ABCG2. PMID 16714062, 17177112. Closed in the default model.
- 3'-S-hydroxy-pravastatin-tetranor [cytosol] <=> 3'-S-hydroxy-pravastatin-tetranor [extracellular]. exit of 3-S-hydroxy-pravastatin-tetranor into hepatic vein, no gene assigned. PMID 1680649, 11192473, 9804052, 16714062, 18563955.
- SAM + 3-hydroxy-acetaminophen => H+ + SAH + 3-methoxy-acetaminophen in the cytosol. formation of 3-methoxy-acetaminophen in hepatocytes, no gene assigned. PMID 6705983, 3936286, 12418493. Closed in the default model.
- PAPS + SAH + 3-methoxy-acetaminophen => PAP + SAM + sulphate-conjugate-3-methoxy-acetaminophen in the cytosol. sulphation of 3-methoxy-acetaminophen in hepatocytes, no gene assigned. PMID 1026559, 11215692. Closed in the default model.
- ATP [cytosol] + H2O [cytosol] + sulphate-conjugate-3-methoxy-acetaminophen [cytosol] => ADP [cytosol] + H+ [cytosol] + Pi [cytosol] + sulphate-conjugate-3-methoxy-acetaminophen [extracellular]. efflux of sulphate-conjugate-3-methoxy-acetaminophen into hepatic vein, no gene assigned. PMID 1026559, 11215692. Closed in the default model.
- 3-methoxy-acetaminophen [cytosol] => 3-methoxy-acetaminophen [endoplasmic reticulum]. 3MEACMPitr, no gene assigned. Closed in the default model.
- SAH + UDP-glucuronate + 3-methoxy-acetaminophen => SAM + UDP + glucuronide-conjugate of 3-methoxy-acetaminophen in the endoplasmic reticulum. glucuronidation of 3-methoxy-acetaminophen in hepatocytes (EC 2.4.1.17), encoded by UGT1A6 or UGT1A9 or UGT1A1. PMID 1026559, 11215692. Closed in the default model.
- ATP [cytosol] + H2O [cytosol] + 3-hydroxy-acetaminophen [cytosol] => ADP [cytosol] + H+ [cytosol] + Pi [cytosol] + 3-hydroxy-acetaminophen [extracellular]. efflux of 3-OH-acetaminophen into hepatic vein, no gene assigned. PMID 1026559, 11215692. Closed in the default model.
- H+ + NADPH + O2 + 3-alpha-iso-pravastatin => H2O + NADP+ + 5,6-epoxy-3-alpha-iso-pravastatin in the endoplasmic reticulum. oxidation of 3-alpha-iso-pravastatin to 5,6-epoxy-3-alpha-iso-pravastatin in hepatocytes (EC 1.14.13.-), encoded by CYP3A4. PMID 9929499, 1680649, 9804052, 11192474. Closed in the default model.
- 5,6-epoxy-3-alpha-iso-pravastatin [endoplasmic reticulum] => 5,6-epoxy-3-alpha-iso-pravastatin [cytosol]. 56EPPVSitr, no gene assigned. Closed in the default model.
- ATP [cytosol] + H2O [cytosol] + 5,6-epoxy-3-alpha-iso-pravastatin [cytosol] => ADP [cytosol] + H+ [cytosol] + Pi [cytosol] + 5,6-epoxy-3-alpha-iso-pravastatin [extracellular]. efflux of 5,6-epoxy-3-alpha-iso-pravastatin into bile, encoded by ABCC2 or ABCB11 or ABCG2. PMID 16714062, 17177112. Closed in the default model.
- 5,6-epoxy-3-alpha-iso-pravastatin [cytosol] => 5,6-epoxy-3-alpha-iso-pravastatin [extracellular]. exit of 5,6-epoxy-3-alpha-iso-pravastatin into hepatic vein, no gene assigned. PMID 1680649, 11192473, 9804052, 16714062, 18563955. Closed in the default model.
- 5-hydroxy-fluvastatin-glucuronide [cytosol] => 5-hydroxy-fluvastatin-glucuronide [extracellular]. exit of 5-hydroxy-fluvastatin-glucuronide into hepatic vein for excretion in urine, no gene assigned. PMID 8104114, 11368292. Closed in the default model.
- H2O + 6'-beta-carboxy-simvastatin-lactone form => H+ + 6'-beta-carboxy-simvastatin-acid form in the cytosol. conversion of 6-beta-carboxy simvastatin lactone to acid form (EC 3.1.1.2), encoded by PON3. PMID 1976071, 9321523. Closed in the default model.
- ATP [cytosol] + H2O [cytosol] + 6'-beta-carboxy-simvastatin-acid form [cytosol] => ADP [cytosol] + H+ [cytosol] + Pi [cytosol] + 6'-beta-carboxy-simvastatin-acid form [extracellular]. efflux of 6-beta-carboxy-simvastatin-acid form into bile, no gene assigned. Closed in the default model.
- 6'-beta-hydroxy-lovastatin lactone form [extracellular] => 6'-beta-hydroxy-lovastatin lactone form [cytosol]. uptake of 6-beta-hydroxy-lovastatin by hepatocytes, no gene assigned. PMID 16714062, 19785645. Closed in the default model.
- H2O + 6'-beta-hydroxy-lovastatin lactone form => H+ + 6'-beta-hydroxy-lovastatin-acid form in the cytosol. conversion of lactone form of 6-beta-hydroxy-lovastatin to acid form (EC 3.1.1.2), encoded by PON3. PMID 7905377. Closed in the default model.
- 6'-beta-hydroxy-lovastatin-acid form => 3'-hydroxy-iso-delta-4',5'-hydroxy acid form of lovastatin in the cytosol. acid catalyzed rearrangement of 6-beta-hydroxy-lovastatin-acid form, no gene assigned. PMID 7905377. Closed in the default model.
- ATP [cytosol] + H2O [cytosol] + 3'-hydroxy-iso-delta-4',5'-hydroxy acid form of lovastatin [cytosol] => ADP [cytosol] + H+ [cytosol] + Pi [cytosol] + 3'-hydroxy-iso-delta-4',5'-hydroxy acid form of lovastatin [extracellular]. release of 3-hydroxy-iso-delta-4,5-hydroxy acid form of lovastatin into bile, encoded by ABCB1. Closed in the default model.
- H2O + 6'-beta-hydroxy-methyl-simvastatin-lactone form => H+ + 6'-beta-hydroxy-methyl-simvastatin-acid form in the cytosol. conversion of 6-beta-hydroxy-methyl simvastatin lactone to acid form (EC 3.1.1.2), encoded by PON3. PMID 1976071, 9321523. Closed in the default model.
- ATP [cytosol] + H2O [cytosol] + 6'-beta-hydroxy-methyl-simvastatin-acid form [cytosol] => ADP [cytosol] + H+ [cytosol] + Pi [cytosol] + 6'-beta-hydroxy-methyl-simvastatin-acid form [extracellular]. efflux of 6-beta-hydroxy-methyl-simvastatin-acid into bile, no gene assigned. Closed in the default model.
- 6'-exomethylene-lovastatin lactone form [extracellular] => 6'-exomethylene-lovastatin lactone form [cytosol]. uptake of 6-exomethylene-lovastatin by hepatocytes, no gene assigned. PMID 16714062, 19785645. Closed in the default model.
- H2O + 6'-exomethylene-lovastatin lactone form => H+ + 6'-exomethylene-lovastatin-acid form in the cytosol. conversion of lactone form of 6-exomethylene-lovastatin to acid form (EC 3.1.1.2), encoded by PON3. PMID 9929499, 15772423, 1929403. Closed in the default model.
- ATP [cytosol] + H2O [cytosol] + 6'-exomethylene-lovastatin-acid form [cytosol] => ADP [cytosol] + H+ [cytosol] + Pi [cytosol] + 6'-exomethylene-lovastatin-acid form [extracellular]. release of 6-exomethylene-lovastatin-acid form into bile, encoded by ABCB1. Closed in the default model.
- 6-hydroxy-fluvastatin-glucuronide [cytosol] => 6-hydroxy-fluvastatin-glucuronide [extracellular]. exit of 6-hydroxy-fluvastatin-glucuronide into hepatic vein for excretion in urine, no gene assigned. PMID 8104114, 11368292. Closed in the default model.
- ATP [cytosol] + H2O [cytosol] + 6-hydroxy-fluvastatin [cytosol] => ADP [cytosol] + H+ [cytosol] + Pi [cytosol] + 6-hydroxy-fluvastatin [extracellular]. efflux of 6-hydroxy-fluvastatin into bile for excretion into faeces, no gene assigned. Closed in the default model.
- H+ + NADPH + O2 + 3-alpha-iso-pravastatin => H2O + NADP+ + 7-hydroxy-3-alpha-iso-pravastatin in the endoplasmic reticulum. oxidation of 3-alpha-iso-pravastatin to 7-hydroxy-3-alpha-iso-pravastatin in hepatocytes (EC 1.14.13.-), encoded by CYP3A4. PMID 9929499, 1680649, 9804052, 11192474. Closed in the default model.
- 7-hydroxy-3-alpha-iso-pravastatin [endoplasmic reticulum] => 7-hydroxy-3-alpha-iso-pravastatin [cytosol]. 7HPVSitr, no gene assigned. Closed in the default model.
- ATP [cytosol] + H2O [cytosol] + 7-hydroxy-3-alpha-iso-pravastatin [cytosol] => ADP [cytosol] + H+ [cytosol] + Pi [cytosol] + 7-hydroxy-3-alpha-iso-pravastatin [extracellular]. efflux of 7-hydroxy-3-alpha-iso-pravastatin into bile, encoded by ABCC2 or ABCB11 or ABCG2. PMID 16714062, 17177112. Closed in the default model.
- 7-hydroxy-3-alpha-iso-pravastatin [cytosol] => 7-hydroxy-3-alpha-iso-pravastatin [extracellular]. exit of 7-hydroxy-3-alpha-iso-pravastatin into hepatic vein, no gene assigned. PMID 1680649, 11192473, 9804052, 16714062, 18563955. Closed in the default model.
- H+ [extracellular] + allopurinol [extracellular] => H+ [cytosol] + allopurinol [cytosol]. uptake of allopurinol by the enterocytes, encoded by SLC28A3. PMID 17655371. Closed in the default model.
- H2O + O2 + allopurinol => H2O2 + oxypurinol in the cytosol. oxidation of allopurinol to oxypurinol in hepatocytes (EC 1.17.3.2, 1.2.3.1), encoded by AOX1 or XDH. PMID 17655371.
- oxypurinol + udp-ribose => H+ + UDP + oxypurinol-1-riboside in the cytosol. conjugation of oxypurinol to oxypurinol-1-riboside, no gene assigned. PMID 17655371. Closed in the default model.
- oxypurinol-1-riboside [cytosol] => oxypurinol-1-riboside [extracellular]. release of oxypurinol-1-riboside into hepatic vein, no gene assigned. PMID 17655371. Closed in the default model.
- oxypurinol + udp-ribose => H+ + UDP + oxypurinol-7-riboside in the cytosol. conjugation of oxypurinol to oxypurinol-7-riboside, no gene assigned. PMID 17655371. Closed in the default model.
- oxypurinol-7-riboside [cytosol] => oxypurinol-7-riboside [extracellular]. release of oxypurinol-7-riboside into hepatic vein, no gene assigned. PMID 17655371. Closed in the default model.
- H+ [cytosol] + oxypurinol [cytosol] <=> H+ [extracellular] + oxypurinol [extracellular]. release of oxypurinol into portal blood, no gene assigned. PMID 17655371.
- oxypurinol [extracellular] => oxypurinol [cytosol]. uptake of oxypurinol by hepatocytes, encoded by SLC22A7. PMID 17655371. Closed in the default model.
- allopurinol [extracellular] <=> allopurinol [cytosol]. uptake of allopurinol by the hepatocytes, encoded by SLC22A7. PMID 17655371.
- Na+ [extracellular] + allopurinol [extracellular] => Na+ [cytosol] + allopurinol [cytosol]. uptake of allopurinol by the enterocytes, encoded by SLC28A2 or SLC28A1 or SLC28A3. PMID 14625347, 17722647. Closed in the default model.
- AM1Ac (cyclosporine) [cytosol] => AM1Ac (cyclosporine) [extracellular]. efflux of AM1Ac-cyclosporine into hepatic vein, no gene assigned. PMID 1788988, 8361996, 8595701, 3276417. Closed in the default model.
- ATP [cytosol] + H2O [cytosol] + AM1c-glucuronide (cyclosporine) [cytosol] => ADP [cytosol] + H+ [cytosol] + Pi [cytosol] + AM1c-glucuronide (cyclosporine) [extracellular]. efflux of AM1c-glucuronide into bile, no gene assigned. PMID 8361996, 8595701, 3276417, 1788988. Closed in the default model.
- S-carboxy ibuprofen glucuronide [cytosol] => S-carboxy ibuprofen glucuronide [extracellular]. release of S-carboxy ibuprofen glucuronide into hepatic vein, no gene assigned. PMID 9515184. Closed in the default model.
- H+ + H2O + SAH + cerivastatin-M31 => SAM + cerivastatin-M23 in the cytosol. de-lactonization of cerivastatin-M31 to cerivastatin-M23 in hepatocytes, no gene assigned. PMID 9172950, 11950779, 15801541. Closed in the default model.
- ATP [cytosol] + H2O [cytosol] + cerivastatin-M23 [cytosol] => ADP [cytosol] + H+ [cytosol] + Pi [cytosol] + cerivastatin-M23 [extracellular]. efflux of cerivastatin-M23 into bile, encoded by ABCG2. Closed in the default model.
- cerivastatin-M23 [cytosol] => cerivastatin-M23 [extracellular]. exit of cerivastatin-M23 into hepatic vein, no gene assigned. PMID 10976657. Closed in the default model.
- deoxy-fluvastatin-dinor [cytosol] => deoxy-fluvastatin-dinor [extracellular]. exit of deoxy-fluvastatin-dinor into hepatic vein for excretion in urine, no gene assigned. PMID 8104114, 11368292. Closed in the default model.
- ATP [cytosol] + H2O [cytosol] + N-desisopropyl-fluvastatin [cytosol] => ADP [cytosol] + H+ [cytosol] + Pi [cytosol] + N-desisopropyl-fluvastatin [extracellular]. efflux of N-desisopropyl-fluvastatin into bile for excretion into faeces, no gene assigned. Closed in the default model.
- ATP [cytosol] + H2O [cytosol] + 31-O-Desmethyl,19-Hydroxy,37, 39-Epoxy-tacrolimus [cytosol] => ADP [cytosol] + H+ [cytosol] + Pi [cytosol] + 31-O-Desmethyl,19-Hydroxy,37, 39-Epoxy-tacrolimus [extracellular]. efflux of 31-O-Desmethyl,19-Hydroxy,37, 39-Epoxy-tacrolimus into bile, no gene assigned. PMID 10348790, 17965516, 12190331, 7534100. Closed in the default model.
- 31-O-Desmethyl,19-Hydroxy,37, 39-Epoxy-tacrolimus [cytosol] => 31-O-Desmethyl,19-Hydroxy,37, 39-Epoxy-tacrolimus [extracellular]. exit of 31-O-Desmethyl,19-Hydroxy,37, 39-Epoxy-tacrolimus into hepatic vein, no gene assigned. PMID 10348790, 17965516, 12190331, 7534100. Closed in the default model.
- des-isopropyl-dihydro-fluvastatin-tetranor-glucuronide [cytosol] => des-isopropyl-dihydro-fluvastatin-tetranor-glucuronide [extracellular]. exit of des-isopropyl-dihydro-fluvastatin-tetranor-glucuronide into hepatic vein for excretion in urine, no gene assigned. PMID 8104114, 11368292. Closed in the default model.
- des-isopropyl-dihydro-fluvastatin-tetranor [cytosol] => des-isopropyl-dihydro-fluvastatin-tetranor [extracellular]. exit of des-isopropyl-dihydro-fluvastatin-tetranor into hepatic vein for excretion in urine, no gene assigned. PMID 8104114, 11368292. Closed in the default model.
- ATP [cytosol] + H2O [cytosol] + glucuronide-conjugate of 3-methoxy-acetaminophen [cytosol] => ADP [cytosol] + H+ [cytosol] + Pi [cytosol] + glucuronide-conjugate of 3-methoxy-acetaminophen [extracellular]. efflux of glucuronide-conjugate of 3-methoxy-acetaminophen into hepatic vein, no gene assigned. PMID 1026559, 11215692. Closed in the default model.
- ATP [cytosol] + H2O [cytosol] + glucuronide-thiomethyl-acetaminophen conjugate [cytosol] => ADP [cytosol] + H+ [cytosol] + Pi [cytosol] + glucuronide-thiomethyl-acetaminophen conjugate [extracellular]. efflux of glucuronide-thiomethyl-acetaminophen conjugate into hepatic vein, no gene assigned. PMID 1026559, 11215692. Closed in the default model.
- urate [cytosol] + ibuprofen-R [extracellular] => urate [extracellular] + ibuprofen-R [cytosol]. uptake of ibuprofen-R into hepatocytes, no gene assigned. PMID 9918568, 21389119, 10462545, 18309312, 12883891. Closed in the default model.
- ATP + CoA + ibuprofen-R => AMP + PPi + ibuprofen-CoA-R form in the cytosol. thioesterification of ibuprofen_R in hepatocytes (EC 6.2.1.3), encoded by ACSL1. PMID 10725307, 1859831, 8381432, 18988084. Closed in the default model.
- ibuprofen-CoA-R form => ibuprofen-CoA-S form in the cytosol. chiral conversion of R to S form of iburpofen in hepatocytes (EC 5.1.99.4), encoded by AMACR. PMID 8381432, 19949916. Closed in the default model.
- H2O + ibuprofen-CoA-S form => CoA + H+ + ibuprofen-S in the cytosol. hydrolysis of ibuprofen-CoA in hepatocytes (EC 3.1.2.2, 3.1.2.27, 3.1.2.-), encoded by ACOT8 or ACOT2 or ACOT11 or ACOT4. PMID 9299485. Closed in the default model.
- ATP [cytosol] + H2O [cytosol] + ibuprofen-S [cytosol] => ADP [cytosol] + H+ [cytosol] + Pi [cytosol] + ibuprofen-S [extracellular]. biliary excretion of ibuprofen from hepatocytes, no gene assigned. PMID 20032540. Closed in the default model.
- urate [cytosol] + ibuprofen-S [extracellular] => urate [extracellular] + ibuprofen-S [cytosol]. uptake of ibuprofen-S into hepatocytes, no gene assigned. PMID 9918568, 21389119, 10462545, 18309312, 12883891. Closed in the default model.
- ibuprofen-S [cytosol] => ibuprofen-S [endoplasmic reticulum]. IBUP_Sitr, no gene assigned. Closed in the default model.
- UDP-glucuronate + ibuprofen-S => UDP + ibuprofen acyl glucuronide in the endoplasmic reticulum. glucuronidation of ibuprofen in hepatocytes (EC 2.4.1.17), encoded by UGT2B7 or UGT1A9 or UGT1A3. PMID 21862693, 11154740, 10836148, 20926620. Closed in the default model.
- ibuprofen acyl glucuronide [endoplasmic reticulum] => ibuprofen acyl glucuronide [cytosol]. IBUPGLUCitr, no gene assigned. Closed in the default model.
- ATP [cytosol] + H2O [cytosol] + ibuprofen acyl glucuronide [cytosol] => ADP [cytosol] + H+ [cytosol] + Pi [cytosol] + ibuprofen acyl glucuronide [extracellular]. release of iboprofen acyl glucuronides into the portal blood, no gene assigned. PMID 19889793. Closed in the default model.
- ibuprofen acyl glucuronide [extracellular] => ibuprofen acyl glucuronide [cytosol]. uptake of ibuprofen acyl glucuronide into hepatocytes, no gene assigned. Closed in the default model.
- H+ + NADPH + O2 + ibuprofen-S => H2O + NADP+ + 1-hydroxy S-ibuprofen in the endoplasmic reticulum. oxidation of S-ibuprofen to 1-hydroxy ibuprofen (EC 1.14.13.-), encoded by CYP2C9. PMID 12296989. Closed in the default model.
- UDP-glucuronate + 1-hydroxy S-ibuprofen => UDP + 1-hydroxy S-ibuprofen-glucuronide in the endoplasmic reticulum. glucuronidation of 1-hydroxy ibuprofen (EC 2.4.1.17), encoded by UGT2B7 or UGT1A9 or UGT1A3. PMID 9515184. Closed in the default model.
- 1-hydroxy S-ibuprofen-glucuronide [endoplasmic reticulum] => 1-hydroxy S-ibuprofen-glucuronide [cytosol]. 1HIBUPGLUitr, no gene assigned. Closed in the default model.
- 1-hydroxy S-ibuprofen-glucuronide [cytosol] => 1-hydroxy S-ibuprofen-glucuronide [extracellular]. release of 1-hydroxy S-ibuprofen-glucuronide into hepatic vein, no gene assigned. PMID 9515184. Closed in the default model.
- 1-hydroxy S-ibuprofen [endoplasmic reticulum] => 1-hydroxy S-ibuprofen [cytosol]. 1HIBUP_Sitr, no gene assigned. Closed in the default model.
- 1-hydroxy S-ibuprofen [cytosol] => 1-hydroxy S-ibuprofen [extracellular]. release of 1-hydroxy-ibuprofen into hepatic vein, no gene assigned. PMID 9515184. Closed in the default model.
- H+ + NADPH + O2 + ibuprofen-S => H2O + NADP+ + 2-hydroxy-S-ibuprofen in the endoplasmic reticulum. oxidation of S-ibuprofen to 2-hydroxy-ibuprofen in heaptocytes (EC 1.14.13.-, 1.14.14.1), encoded by CYP2C9 or CYP2C8 or CYP3A4 or CYP2C19. PMID 9296349, 12296989, 18787056. Closed in the default model.
- UDP-glucuronate + 2-hydroxy-S-ibuprofen => UDP + 2-hydroxy S-ibuprofen-glucuronide in the endoplasmic reticulum. glucuronidation of S-2-hydroxy ibuprofen (EC 2.4.1.17), encoded by UGT2B7 or UGT1A9 or UGT1A3. PMID 9515184. Closed in the default model.
- 2-hydroxy S-ibuprofen-glucuronide [endoplasmic reticulum] => 2-hydroxy S-ibuprofen-glucuronide [cytosol]. 2HIBUPGLUC_Sitr, no gene assigned. Closed in the default model.
- 2-hydroxy S-ibuprofen-glucuronide [cytosol] => 2-hydroxy S-ibuprofen-glucuronide [extracellular]. release of 2-hydroxy S-ibuprofen-glucuronide into hepatic vein, no gene assigned. PMID 9515184. Closed in the default model.
- 2-hydroxy-S-ibuprofen [endoplasmic reticulum] => 2-hydroxy-S-ibuprofen [cytosol]. 2HIBUP_Sitr, no gene assigned. Closed in the default model.
- 2-hydroxy-S-ibuprofen [cytosol] => 2-hydroxy-S-ibuprofen [extracellular]. release of S-2-hydroxy-ibuprofen into hepatic vein, no gene assigned. PMID 9515184. Closed in the default model.
- H+ + NADPH + O2 + ibuprofen-S => H2O + NADP+ + 3-hydroxy S-ibuprofen in the endoplasmic reticulum. oxidation of S-ibuprofen to 3-hydroxy-ibuprofen in heaptocytes (EC 1.14.13.-, 1.14.14.1), encoded by CYP2C9 or CYP2C8 or CYP3A4 or CYP2C19. PMID 9296349, 18787056. Closed in the default model.
- UDP-glucuronate + 3-hydroxy S-ibuprofen => UDP + 3-hydroxy S-ibuprofen-glucuronide in the endoplasmic reticulum. glucuronidation of S-3-hydroxy ibuprofen (EC 2.4.1.17), encoded by UGT2B7 or UGT1A9 or UGT1A3. PMID 9515184. Closed in the default model.
- 3-hydroxy S-ibuprofen-glucuronide [endoplasmic reticulum] => 3-hydroxy S-ibuprofen-glucuronide [cytosol]. 3HIBUPGLUC_Sitr, no gene assigned. Closed in the default model.
- 3-hydroxy S-ibuprofen-glucuronide [cytosol] => 3-hydroxy S-ibuprofen-glucuronide [extracellular]. release of 3-hydroxy S-ibuprofen-glucuronide into hepatic vein, no gene assigned. PMID 9515184. Closed in the default model.
- 3-hydroxy S-ibuprofen [endoplasmic reticulum] => 3-hydroxy S-ibuprofen [cytosol]. 3HIBUP_Sitr, no gene assigned. Closed in the default model.
- 3-hydroxy S-ibuprofen [cytosol] => 3-hydroxy S-ibuprofen [extracellular]. release of S-3-hydroxy-ibuprofen into hepatic vein, no gene assigned. PMID 9515184. Closed in the default model.
- O2 + 3-hydroxy S-ibuprofen => H+ + H2O + S-carboxy ibuprofen in the cytosol. oxidation of S-3-hydroxy ibuprofen to S-carboxy ibuprofen (EC 1.14.13.-), encoded by CYP2C9. PMID 9515184, 12296989, 9296349. Closed in the default model.
- S-carboxy ibuprofen [cytosol] => S-carboxy ibuprofen [extracellular]. release of S-carboxy ibuprofen into hepatic vein, no gene assigned. PMID 9515184. Closed in the default model.
- S-carboxy ibuprofen [cytosol] => S-carboxy ibuprofen [endoplasmic reticulum]. CARIBUP_Sitr, no gene assigned. Closed in the default model.
- UDP-glucuronate + S-carboxy ibuprofen => UDP + S-carboxy ibuprofen glucuronide in the endoplasmic reticulum. glucuronidation of S-carboxy ibuprofen (EC 2.4.1.17), encoded by UGT2B7 or UGT1A9 or UGT1A3. PMID 9515184. Closed in the default model.
- ibuprofen-S [extracellular] => ibuprofen-S [cytosol]. passive diffusion of ibuprofen_S, no gene assigned. PMID 20726987. Closed in the default model.
- taurine + ibuprofen-CoA-S form => CoA + H+ + taurine conjugate of S-ibuprofen in the cytosol. taurine conjugation of S-ibuprofen, no gene assigned. Closed in the default model.
- taurine conjugate of S-ibuprofen [cytosol] => taurine conjugate of S-ibuprofen [extracellular]. release of taurine conjugate of S-ibuprofen into hepatic vein, no gene assigned. PMID 9515184. Closed in the default model.
- ibuprofen-R [cytosol] => ibuprofen-R [endoplasmic reticulum]. IBUP_Ritr, no gene assigned. Closed in the default model.
- H+ + NADPH + O2 + ibuprofen-R => H2O + NADP+ + 2-hydroxy-R-ibuprofen in the endoplasmic reticulum. oxidation of R-ibuprofen to 2-hydroxy-ibuprofen in heaptocytes (EC 1.14.13.-, 1.14.14.1), encoded by CYP2C9 or CYP2C8 or CYP3A4 or CYP2C19. PMID 9296349, 18787056. Closed in the default model.
- 2-hydroxy-R-ibuprofen [endoplasmic reticulum] => 2-hydroxy-R-ibuprofen [cytosol]. 2HIBUP_Ritr, no gene assigned. Closed in the default model.
- 2-hydroxy-R-ibuprofen [cytosol] => 2-hydroxy-R-ibuprofen [extracellular]. release of R-2-hydroxy-ibuprofen into hepatic vein, no gene assigned. PMID 9515184. Closed in the default model.
- H+ + NADPH + O2 + ibuprofen-R => H2O + NADP+ + 3-hydroxy R-ibuprofen in the endoplasmic reticulum. oxidation of R-ibuprofen to 3-hydroxy-ibuprofen in heaptocytes (EC 1.14.13.-, 1.14.14.1), encoded by CYP2C9 or CYP2C8 or CYP3A4 or CYP2C19. PMID 9296349, 18787056. Closed in the default model.
- 3-hydroxy R-ibuprofen [endoplasmic reticulum] => 3-hydroxy R-ibuprofen [cytosol]. 3HIBUP_Ritr, no gene assigned. Closed in the default model.
- 3-hydroxy R-ibuprofen [cytosol] => 3-hydroxy R-ibuprofen [extracellular]. release of R-3-hydroxy-ibuprofen into hepatic vein, no gene assigned. PMID 9515184. Closed in the default model.
- O2 + 3-hydroxy R-ibuprofen => H+ + H2O + R-carboxy ibuprofen in the cytosol. oxidation of R-3-hydroxy ibuprofen to R-carboxy ibuprofen (EC 1.14.13.-), encoded by CYP2C9. PMID 9515184, 12296989, 9296349. Closed in the default model.
- R-carboxy ibuprofen [cytosol] => R-carboxy ibuprofen [extracellular]. release of R-carboxy ibuprofen into hepatic vein, no gene assigned. PMID 9515184. Closed in the default model.
- ibuprofen-R [extracellular] => ibuprofen-R [cytosol]. passive diffusion of ibuprofen_R, no gene assigned. PMID 20726987. Closed in the default model.
- Losartan-E3174/ losartan-M6 [extracellular] => Losartan-E3174/ losartan-M6 [cytosol]. uptake of Losartan-E3174 into hepatocytes via diffusion, no gene assigned. PMID 16029066. Closed in the default model.
- Losartan-N1-glucuronide [cytosol] => Losartan-N1-glucuronide [extracellular]. efflux of Losartan-N1-glucuronide into hepatic vein, no gene assigned. PMID 9918907, 16029066, 9518174, 1352222. Closed in the default model.
- Losartan-M1 [cytosol] => Losartan-M1 [extracellular]. efflux of Losartan-M1 into hepatic vein, no gene assigned. PMID 9918907, 16029066, 9518174, 1352222. Closed in the default model.
- Losartan-M2 [cytosol] => Losartan-M2 [extracellular]. efflux of Losartan-M2 into hepatic vein, no gene assigned. PMID 9918907, 16029066, 9518174, 1352222. Closed in the default model.
- Losartan-M4 (glucuronide derivative) [cytosol] => Losartan-M4 (glucuronide derivative) [extracellular]. efflux of Losartan-M4 (glucuronide derivative) into hepatic vein, no gene assigned. PMID 9918907, 16029066, 9518174, 1352222. Closed in the default model.
- Losartan-M5 [cytosol] => Losartan-M5 [extracellular]. efflux of Losartan-M5 into hepatic vein, no gene assigned. PMID 9918907, 16029066, 9518174, 1352222. Closed in the default model.
- Losartan-N2-glucuronide / Losartan-M7 [extracellular] => Losartan-N2-glucuronide / Losartan-M7 [cytosol]. uptake of Losartan-N2-glucuronide / Losartan-M7 into hepatocytes via diffusion, no gene assigned. PMID 16029066. Closed in the default model.
- ATP [cytosol] + H2O [cytosol] + N-desmethyl-rosuvastatin [cytosol] => ADP [cytosol] + H+ [cytosol] + Pi [cytosol] + N-desmethyl-rosuvastatin [extracellular]. efflux of N-desmethyl-rosuvastatin into bile, encoded by ABCG2. Closed in the default model.
- NADP+ + nifedipine => H+ + NADPH + Nitropyridine metabolite of nifedipine in the cytosol. oxidation of nifepine to nitropyridine metabolite in hepatocytes, no gene assigned. PMID 3203042, 12814972, 3609112. Closed in the default model.
- Nitropyridine metabolite of nifedipine [cytosol] => Nitropyridine metabolite of nifedipine [extracellular]. exit of nitropyridine metabolite of nifedipine into portal vein, no gene assigned. PMID 3203042. Closed in the default model.
- Nitropyridine metabolite of nifedipine [cytosol] => Nitropyridine metabolite of nifedipine [endoplasmic reticulum]. NFDNPYitr, no gene assigned. Closed in the default model.
- SAH + Nitropyridine metabolite of nifedipine => SAM + acid metabolite of nifedipine in the endoplasmic reticulum. demethylation of nitropyridine metabolite of nifedipine in hepatocytes, no gene assigned. PMID 3203042, 12814972, 3609112. Closed in the default model.
- H+ + NADPH + O2 + acid metabolite of nifedipine => H2O + NADP+ + hydroxy metabolite of nifedipine in the endoplasmic reticulum. oxidation of acid metabolite of nifedipine in hepatocytes (EC 1.14.13.-, 1.14.14.1), encoded by CYP3A5 or CYP3A4. PMID 3203042, 12814972, 3609112. Closed in the default model.
- hydroxy metabolite of nifedipine [endoplasmic reticulum] => hydroxy metabolite of nifedipine [cytosol]. NFDOHitr, no gene assigned. Closed in the default model.
- H+ + hydroxy metabolite of nifedipine => H2O + lactone form of nifedipine in the cytosol. lactonization of hydroxy metabolite of nifedipine in hepatocytes, no gene assigned. PMID 3203042, 12814972, 3609112. Closed in the default model.
- lactone form of nifedipine [cytosol] => lactone form of nifedipine [extracellular]. exit of lactone form of nifedipine into portal vein, no gene assigned. PMID 3203042. Closed in the default model.
- hydroxy metabolite of nifedipine [cytosol] => hydroxy metabolite of nifedipine [extracellular]. exit of hydroxy metabolite of nifedipine into portal vein, no gene assigned. PMID 3203042. Closed in the default model.
- acid metabolite of nifedipine [endoplasmic reticulum] => acid metabolite of nifedipine [cytosol]. NFDACitr, no gene assigned. Closed in the default model.
- acid metabolite of nifedipine [cytosol] => acid metabolite of nifedipine [extracellular]. exit of acid metabolite of nifedipine into portal vein, no gene assigned. PMID 3203042. Closed in the default model.
- ATP [cytosol] + H2O [cytosol] + pitavastatin-M3 [cytosol] => ADP [cytosol] + H+ [cytosol] + Pi [cytosol] + pitavastatin-M3 [extracellular]. efflux of pitavastatin-M3 into bile, encoded by ABCG2. Closed in the default model.
- ATP [cytosol] + H2O [cytosol] + rosuvastatin-5S-lactone [cytosol] => ADP [cytosol] + H+ [cytosol] + Pi [cytosol] + rosuvastatin-5S-lactone [extracellular]. efflux of rosuvastatin-5S-lactone into bile, encoded by ABCG2. Closed in the default model.
- 2 H2O + rosuvastatin-5S-lactone => 2 H+ + rosuvastatin in the cytosol. conversion of lactone to open acid form of rosuvastatin (EC 3.1.1.81), encoded by PON3. PMID 14693307, 11256847, 22108655, 11950779, 15801541. Closed in the default model.
- ATP [cytosol] + H2O [cytosol] + rosuvastatin [cytosol] => ADP [cytosol] + H+ [cytosol] + Pi [cytosol] + rosuvastatin [extracellular]. efflux of rosuvastatin by BCRP from the enterocytes into lumen, encoded by ABCG2. Closed in the default model.
- HCO3- [cytosol] + rosuvastatin [extracellular] => HCO3- [extracellular] + rosuvastatin [cytosol]. uptake of rosuvastatin by enterocytes, encoded by SLCO1A2 or SLCO2B1. Closed in the default model.
- HCO3- [cytosol] + 3'-S-hydroxy-pravastatin [extracellular] <=> HCO3- [extracellular] + 3'-S-hydroxy-pravastatin [cytosol]. uptake of 3-hydroxy pravastatin by hepatocytes, encoded by SLCO1B1 or SLCO2B1. PMID 17177112.
- HCO3- [cytosol] + pravastatin [extracellular] <=> HCO3- [extracellular] + pravastatin [cytosol]. uptake of pravastatin by enterocytes, encoded by SLCO2B1. PMID 12724351.
- pravastatin => 3-alpha-iso-pravastatin in the cytosol. isomerization of pravastatin to 3-alpha-iso-pravastatin in hepatocytes, no gene assigned. PMID 9929499, 1680649, 11192473, 9804052. Closed in the default model.
- ATP [cytosol] + H2O [cytosol] + 3-alpha-iso-pravastatin [cytosol] => ADP [cytosol] + H+ [cytosol] + Pi [cytosol] + 3-alpha-iso-pravastatin [extracellular]. efflux of 3-alpha-iso-pravastatin into bile, encoded by ABCC2 or ABCB11 or ABCG2. PMID 16714062, 17177112. Closed in the default model.
- HCO3- [cytosol] + 3-alpha-iso-pravastatin [extracellular] => HCO3- [extracellular] + 3-alpha-iso-pravastatin [cytosol]. uptake of 3-alpha-iso-pravastatin by hepatocytes, encoded by SLCO1B1 or SLCO2B1. PMID 17177112. Closed in the default model.
- 3-alpha-iso-pravastatin [cytosol] => 3-alpha-iso-pravastatin [extracellular]. 3-alpha-iso-pravastatin exit into portal blood, no gene assigned. PMID 11192473. Closed in the default model.
- pravastatin => 6-epipravastatin in the cytosol. isomerization of pravastatin to 6-epi-pravastatin in hepatocytes, no gene assigned. PMID 9929499, 1680649, 11192473, 9804052. Closed in the default model.
- ATP [cytosol] + H2O [cytosol] + 6-epipravastatin [cytosol] => ADP [cytosol] + H+ [cytosol] + Pi [cytosol] + 6-epipravastatin [extracellular]. efflux of 6-epipravastatin into bile, encoded by ABCC2 or ABCB11 or ABCG2. PMID 16714062, 17177112. Closed in the default model.
- HCO3- [cytosol] + 6-epipravastatin [extracellular] => HCO3- [extracellular] + 6-epipravastatin [cytosol]. uptake of 6-epi-pravastatin by hepatocytes, encoded by SLCO1B1 or SLCO2B1. PMID 17177112. Closed in the default model.
- 6-epipravastatin [cytosol] => 6-epipravastatin [extracellular]. 6-epi-pravastatin exit into portal blood, no gene assigned. PMID 11192473. Closed in the default model.
- ATP [cytosol] + H2O [cytosol] + pravastatin [cytosol] => ADP [cytosol] + H+ [cytosol] + Pi [cytosol] + pravastatin [extracellular]. pravastatin efflux into lumen for excretion into feces, encoded by ABCC2 or ABCG2. PMID 17177112. Closed in the default model.
- H+ [extracellular] + pravastatin [extracellular] => H+ [cytosol] + pravastatin [cytosol]. uptake of pravastatin by enterocytes via proton coupled mechanism, no gene assigned. PMID 11192473, 1680649, 11192473. Closed in the default model.
- pravastatin [cytosol] => pravastatin [extracellular]. pravastatin exit into portal blood, no gene assigned. PMID 11192473. Closed in the default model.
- pravastatin [cytosol] <=> pravastatin [endoplasmic reticulum]. PVSitr, no gene assigned.
- H+ + 2 NADPH + 2 O2 + pravastatin => 2 H2O + 2 NADP+ + 3'-alpha,5'beta-dihydroxy-pravastatin / 3'-alpha5'beta6'beta-trihydroxy pravastatin in the endoplasmic reticulum. conversion of pravastatin to 3-alpha-5-beta-dihydroxy pravastatin in entercoytes (EC 1.14.13.-), encoded by CYP3A4. PMID 9929499, 1680649, 9804052, 11192473. Closed in the default model.
- 3'-alpha,5'beta-dihydroxy-pravastatin / 3'-alpha5'beta6'beta-trihydroxy pravastatin [endoplasmic reticulum] => 3'-alpha,5'beta-dihydroxy-pravastatin / 3'-alpha5'beta6'beta-trihydroxy pravastatin [cytosol]. 35DHPVSitr, no gene assigned. Closed in the default model.
- 3'-alpha,5'beta-dihydroxy-pravastatin / 3'-alpha5'beta6'beta-trihydroxy pravastatin [cytosol] => 3'-alpha,5'beta-dihydroxy-pravastatin / 3'-alpha5'beta6'beta-trihydroxy pravastatin [extracellular]. 3-alpha-5-beta-dihydroxy pravastatin exit into portal blood, no gene assigned. PMID 11192473. Closed in the default model.